bin_015 (David-Lee86/min-com-choc): L-lysine biosynthesis I
Organism: an organism or community that the file does not name
9 reactions and 22 genes.

1. L-Aspartate-4-semialdehyde:NADP+ oxidoreductase (phosphorylating) (ASPARTATE-SEMIALDEHYDE-DEHYDROGENASE-RXN)
   L-aspartate 4-semialdehyde + phosphate + NADP+ ⇌ L-aspartyl-4-phosphate + NADPH + H+  (cytosol)
   Genes: (bin_015_contig14_39163_39732_+) or (bin_015_contig14_38894_39166_+) or (bin_015_contig14_39648_39914_+)

2. L-Aspartate-4-semialdehyde hydro-lyase (adding pyruvate and (DIHYDRODIPICSYN-RXN)
   pyruvate + L-aspartate 4-semialdehyde → (2S,4S)-4-hydroxy-2,3,4,5-tetrahydrodipicolinate + H2O + H+  (cytosol)
   Genes: bin_015_contig15_86340_87170_-

3. RXN-14014
   (2S,4S)-4-hydroxy-2,3,4,5-tetrahydrodipicolinate + NAD(P)H + H+ → (S)-2,3,4,5-tetrahydrodipicolinate + NAD(P)+ + H2O  (cytosol)
   Genes: (bin_015_contig24_62772_63191_-) or (bin_015_contig24_63170_63550_-)

4. Succinyl-CoA:2,3,4,5-tetrahydropyridine-2,6-dicarboxylate (TETHYDPICSUCC-RXN)
   H2O + (S)-2,3,4,5-tetrahydrodipicolinate + succinyl-CoA → N-succinyl-2-amino-6-ketopimelate + CoA  (cytosol)
   Genes: (bin_015_contig4_116639_116848_+) or (bin_015_contig4_116812_117486_+)

5. N-Succinyl-L-2,6-diaminoheptanedioate:2-ocoglytarate (SUCCINYLDIAMINOPIMTRANS-RXN)
   L-glutamate + N-succinyl-2-amino-6-ketopimelate → 2-oxoglutarate + N-succinyl-L,L-2,6-diaminopimelate  (cytosol)
   Genes: (bin_015_contig4_173807_174004_-) or (bin_015_contig4_174006_174272_-) or (bin_015_contig4_173305_173802_-) or (bin_015_contig4_173055_173330_-)

6. N-Succinyl-LL-2,6-diaminoheptanedioate amidohydrolase (SUCCDIAMINOPIMDESUCC-RXN)
   H2O + N-succinyl-L,L-2,6-diaminopimelate → L,L-diaminopimelate + succinate  (cytosol)
   Genes: (bin_015_contig4_118419_118652_+) or (bin_015_contig4_117518_118249_+)

7. LL-2,6-Diaminoheptanedioate 2-epimerase (DIAMINOPIMEPIM-RXN)
   L,L-diaminopimelate → meso-diaminopimelate  (cytosol)
   Genes: (bin_015_contig25_69824_70462_+) or (bin_015_contig25_69648_69791_+)

8. meso-2,6-Diaminoheptanedioate carboxy-lyase (DIAMINOPIMDECARB-RXN)
   meso-diaminopimelate + H+ → L-lysine + CO2  (cytosol)
   Genes: (bin_015_contig20_265651_266643_+) or (bin_015_contig20_266640_266816_+) or (bin_015_contig4_270826_271152_-) or (bin_015_contig20_266849_266992_+) or (bin_015_contig4_270516_270824_-)

9. ATP:L-aspartate 4-phosphotransferase (ASPARTATEKIN-RXN)
   L-aspartate + ATP → L-aspartyl-4-phosphate + ADP  (cytosol)
   Genes: bin_015_contig15_20461_21918_+

Genes: bin_015_contig20_265651_266643_+, bin_015_contig20_266640_266816_+, bin_015_contig4_270826_271152_-, bin_015_contig20_266849_266992_+, bin_015_contig4_270516_270824_-, bin_015_contig14_39163_39732_+, bin_015_contig14_38894_39166_+, bin_015_contig14_39648_39914_+, bin_015_contig15_86340_87170_-, bin_015_contig25_69824_70462_+, bin_015_contig25_69648_69791_+, bin_015_contig4_173807_174004_-, bin_015_contig4_174006_174272_-, bin_015_contig4_173305_173802_-, bin_015_contig4_173055_173330_-, bin_015_contig4_118419_118652_+, bin_015_contig4_117518_118249_+, bin_015_contig4_116639_116848_+, bin_015_contig4_116812_117486_+, bin_015_contig15_20461_21918_+, bin_015_contig24_62772_63191_-, bin_015_contig24_63170_63550_-